One subsystem of Model Exported from COBRA Toolbox (emilpaulitz/PCM), a genome-scale metabolic model of an organism or community that the file does not name: 20 reactions and 15 genes.

1. L-threonine ammonia-lyase (2-oxobutanoate-forming), EC 4.3.1.19
   L-Threonine → Ammonia + 2-Oxobutanoate  (chloroplast)
   Genes: ATAre_1_3G18720

2. pyruvate:2-oxobutanoate acetaldehydetransferase (decarboxylating), EC 2.2.1.6
   Pyruvate + 2 H+, proton + 2-Oxobutanoate → CO2, carbon dioxide + (S)-2-Aceto-2-hydroxybutanoate  (chloroplast)
   Genes: ATAre_1_3G43800

3. (S)-2-Aceto-2-hydroxybutanoate:NADP+ oxidoreductase (isomerizing), EC 1.1.1.86
   (S)-2-Aceto-2-hydroxybutanoate ⇌ (R)-3-Hydroxy-3-methyl-2-oxopentanoate  (chloroplast)
   Genes: ATAre_1_3G53410

4. (R)-2,3-Dihydroxy-3-methylpentanoate:NADP+ oxidoreductase (isomerizing), EC 1.1.1.86
   NADP+ + (R)-2,3-Dihydroxy-3-methylpentanoate ⇌ NADPH + H+, proton + (R)-3-Hydroxy-3-methyl-2-oxopentanoate  (chloroplast)
   Genes: ATAre_1_3G53410

5. L-Isoleucine:2-oxoglutarate aminotransferase, EC 2.6.1.42
   alpha-Ketoglutarate, 2-Oxoglutarate + H+, proton + L-Isoleucine ⇌ Glutamate + (S)-3-Methyl-2-oxopentanoic acid  (chloroplast)
   Genes: ATAre_1_3G44870

6. L-Leucine:2-oxoglutarate aminotransferase, EC 2.6.1.42
   alpha-Ketoglutarate, 2-Oxoglutarate + L-Leucine ⇌ Glutamate + 4-Methyl-2-oxopentanoate  (chloroplast)
   Genes: ATAre_1_3G44870

7. L-Valine:2-oxoglutarate aminotransferase, EC 2.6.1.42
   alpha-Ketoglutarate, 2-Oxoglutarate + L-Valine ⇌ Glutamate + 3-Methyl-2-oxobutanoate  (chloroplast)
   Genes: ATAre_1_3G44870

8. acetyl-CoA:3-methyl-2-oxobutanoate C-acetyltransferase (thioester-hydrolysing, carboxymethyl-forming);, EC 2.3.3.13
   H2O, water + [FA0705] CoA 2:0 [Acetyl coenzyme A] + 3-Methyl-2-oxobutanoate → CoA + H+, proton + alpha-Isopropylmalate  (chloroplast)
   Genes: ATAre_1_1G27050 or ATAre_1_1G65250 or ATAre_1_5G29550 or ATAre_1_5G29560

9. 2-Isopropylmalate hydro-lyase, EC 4.2.1.33
   2 H+, proton + alpha-Isopropylmalate ⇌ H2O, water + 2-Isopropylmaleate  (chloroplast)
   Genes: ATAre_1_2G41330 and ATAre_1_4G20310

10. 3-Isopropylmalate hydro-lyase, EC 4.2.1.33
   2 H+, proton + (2R,3S)-3-Isopropylmalate ⇌ H2O, water + 2-Isopropylmaleate  (chloroplast)
   Genes: ATAre_1_2G41330 and ATAre_1_4G20310

11. (R)-2,3-Dihydroxy-3-methylbutanoate hydro-lyase, EC 4.2.1.9
   (R)-2,3-dihydroxy-3-methylbutanoate ⇌ H2O, water + 3-Methyl-2-oxobutanoate  (chloroplast)
   Genes: ATAre_1_3G32980

12. 2-methylmaleate hydratase;, EC 4.2.1.35
   H2O, water + 2-Methylmaleate → D-erythro-3-Methylmalate  (chloroplast)
   Note: Evidence and GPR from Uniprot or BRENDA

13. (2R,3S)-3-methylmalate:NAD+ oxidoreductase, EC 1.1.1.85
   NADH + CO2, carbon dioxide + 2 H+, proton + 2-Oxobutanoate ⇌ NAD+ + D-erythro-3-Methylmalate  (chloroplast)
   Genes: At1g31180 or At1g80560 or At5g14200

14. rxn05109, EC 2.3.3.21
   H2O, water + Pyruvate + [FA0705] CoA 2:0 [Acetyl coenzyme A] + H+, proton → CoA + (R)-2-Methylmalate  (chloroplast)
   Note: Evidence and GPR from Uniprot or BRENDA

15. (R)-2-methylmalate hydro-lyase (2-methylmaleate-forming), EC 4.2.1.35
   (R)-2-Methylmalate → H2O, water + 2-Methylmaleate  (chloroplast)
   Note: Evidence and GPR from Uniprot or BRENDA

16. (2R,3S)-3-isopropylmalate:NAD+ oxidoreductase, EC 1.1.1.85
   NAD+ + H+, proton + (2R,3S)-3-Isopropylmalate → NADH + (2S)-2-Isopropyl-3-oxosuccinate  (chloroplast)
   Genes: ATAre_1_1G71420

17. 2-Oxo-4-methyl-3-carboxypentanoate decarboxylation, EC 1.1.1.85
   (2S)-2-Isopropyl-3-oxosuccinate → CO2, carbon dioxide + H+, proton + 4-Methyl-2-oxopentanoate  (chloroplast)
   Genes: ATAre_1_1G71420

18. (R)-2,3-Dihydroxy-3-methylbutanoate:NADP+ oxidoreductase (isomerizing), EC 1.1.1.86
   NADP+ + (R)-2,3-dihydroxy-3-methylbutanoate ⇌ NADPH + H+, proton + 3-Hydroxy-3-methyl-2-oxobutanoic acid  (chloroplast)
   Genes: ATAre_1_3G53410

19. AL synthase, EC 2.2.1.6, 1.2.4.1
   Pyruvate + ThPP, Thiamine pyrophosphate + H+, proton → CO2, carbon dioxide + 2-(alpha-Hydroxyethyl)thiamine diphosphate  (chloroplast)
   Genes: ATAre_1_3G43800

20. (R)-2,3-Dihydroxy-3-methylpentanoate hydro-lyase, EC 4.2.1.9
   (R)-2,3-Dihydroxy-3-methylpentanoate → H2O, water + (S)-3-Methyl-2-oxopentanoic acid  (chloroplast)
   Genes: ATAre_1_3G32980

Subsystem: Valine, leucine and isoleucine biosynthesis